1114 (emmaatlls/git_repository_emma): Heavy Metal Tolerance
Organism: an organism or community that the file does not name
5 reactions and 2 genes.
The model file names no subsystems; reactions are grouped by the subsystem or pathway that their identifiers have in BiGG, VMH, KEGG or MetaCyc, so a group may be only a fragment of its pathway.

1. Cadmium  Cd2  transport out via proton antiport  cytosolexternal (CD2t5)
   Cadmium [cytosol] + H+ [periplasm] → Cadmium [extracellular space] + H+ [cytosol]
   Genes: OCMEHE_00884

2. Cadmium  Cd2  transport out via proton antiport  periplasmexternal (CD2t6)
   Cadmium [periplasm] + H+ [periplasm] → Cadmium [extracellular space] + H+ [cytosol]
   Genes: OCMEHE_00884

3. Copper  Cu2  transport out via proton antiport  periplasm (CU2t4pp)
   Copper [cytosol] + H+ [periplasm] + Potassium [periplasm] → Copper [periplasm] + H+ [cytosol] + Potassium [cytosol]
   Genes: OCMEHE_00326

4. Zinc  Zn2  transport out via proton antiport  cytosolexternal (ZN2t5)
   H+ [periplasm] + Zinc [cytosol] → H+ [cytosol] + Zinc [extracellular space]
   Genes: OCMEHE_00884

5. Zinc  Zn2  transport out via proton antiport  periplasmexternal (ZN2t6)
   H+ [periplasm] + Zinc [periplasm] → H+ [cytosol] + Zinc [extracellular space]
   Genes: OCMEHE_00884

Genes: OCMEHE_00884, OCMEHE_00326